One subsystem of Path2Models BMID000000142017, a genome-scale metabolic model of Clostridium kluyveri (strain ATCC 8527 / DSM 555 / NCIMB 10680): 15 reactions and 19 genes.
The model assigns no subsystems; reactions are grouped by the KEGG pathway of their KEGG reaction, so a group may be only a fragment of its pathway. Arrows are two-way because the pipeline did not curate directions.

- CoA + acetoacetyl-CoA(4-) <-> 2 acetyl-CoA(4-) in the intracellular. Acetyl-CoA:acetyl-CoA C-acetyltransferase (EC 2.3.1.16, 2.3.1.9), encoded by CKL_3696 or CKL_3697 or CKL_3698.
- AH2 + methacrylyl-CoA <-> isobutyryl-CoA + an oxidized electron acceptor in the intracellular. 2-methylpropanoyl-CoA:(acceptor) 2,3-oxidoreductase (EC 1.3.8.1, 1.3.8.7, 1.3.99.-, 1.3.99.12), encoded by CKL_0455.
- AH2 + 2-methylbut-2-enoyl-CoA <-> 2-methylbutanoyl-CoA + an oxidized electron acceptor in the intracellular. (S)-2-methylbutanoyl-CoA:acceptor 2,3-oxidoreductase (EC 1.3.8.1, 1.3.8.7, 1.3.99.12, 1.3.99.2, 1.3.99.3), encoded by CKL_0455.
- dihydrolipoylprotein + 2-methylbutanoyl-CoA <-> CoA + [Dihydrolipoyllysine-residue (2-methylpropanoyl)transferase] S-(2-methylbutanoyl)dihydrolipoyllysine in the intracellular. (S)-2-methylbutanoyl-CoA:enzyme N6-(dihydrolipoyl)lysine S-(2-methylbutanoyl)transferase (EC 2.3.1.168), encoded by CKL_1769 or CKL_2268.
- H(+) + [Dihydrolipoyllysine-residue (2-methylpropanoyl)transferase] S-(2-methylbutanoyl)dihydrolipoyllysine + Thiamine diphosphate <-> 2-Methyl-1-hydroxybutyl-TPP + Enzyme N6-(lipoyl)lysine in the intracellular. R07604 (EC 1.2.4.4), encoded by CKL_1769 or CKL_2268.
- 2 H(+) + (S)-3-methyl-2-oxovalerate + Thiamine diphosphate <-> CO(2) + 2-Methyl-1-hydroxybutyl-TPP in the intracellular. R07603 (EC 1.2.4.4), encoded by CKL_1769 or CKL_2268.
- H(+) + NADH(2-) + Enzyme N6-(lipoyl)lysine <-> dihydrolipoylprotein + NAD(+) in the intracellular. enzyme N6-(dihydrolipoyl)lysine:NAD+ oxidoreductase (EC 1.8.1.4), encoded by CKL_1769 or CKL_2268 or CKL_2269 or CKL_2270 or CKL_2271 or CKL_2996 or CKL_2997 or CKL_2998 or CKL_2999.
- H2O + NAD(+) + (S)-methylmalonate semialdehyde <-> 2 H(+) + NADH(2-) + methylmalonate(2-) in the intracellular. (S)-Methylmalonate semialdehyde:NAD+ oxidoreductase (EC 1.2.1.3), encoded by CKL_2209.
- H(+) + NADH(2-) + NH4(+) + 4-methyl-2-oxopentanoate <-> L-leucine zwitterion + H2O + NAD(+) in the intracellular. L-leucine:NAD+ oxidoreductase (deaminating) (EC 1.4.1.9), encoded by CKL_2135 or CKL_3620.
- 4-methyl-2-oxopentanoate + L-glutamate <-> L-leucine zwitterion + 2-oxoglutarate in the intracellular. L-Leucine:2-oxoglutarate aminotransferase (EC 2.6.1.42, 2.6.1.6, 2.6.1.67), encoded by CKL_2135 or CKL_3620 or MetaCyc_GJF1_2128_MONOMER or MetaCyc_GJF1_3613_MONOMER.
- 3-methyl-2-oxobutanoate + L-glutamate <-> L-valine zwitterion + 2-oxoglutarate in the intracellular. L-Valine:2-oxoglutarate aminotransferase (EC 2.6.1.42, 2.6.1.6), encoded by CKL_2135 or CKL_3620 or MetaCyc_GJF1_2128_MONOMER or MetaCyc_GJF1_3613_MONOMER.
- 2-oxoglutarate + L-isoleucine zwitterion <-> (S)-3-methyl-2-oxovalerate + L-glutamate in the intracellular. L-Isoleucine:2-oxoglutarate aminotransferase (EC 2.6.1.42, 2.6.1.67), encoded by CKL_2135 or CKL_3620 or MetaCyc_GJF1_2128_MONOMER or MetaCyc_GJF1_3613_MONOMER.
- H2O + L-isoleucine zwitterion + dioxygen <-> NH4(+) + hydrogen peroxide + (S)-3-methyl-2-oxovalerate in the intracellular. L-Isoleucine:oxygen oxidoreductase (deaminating) (EC 1.4.3.2), encoded by CKL_2135 or CKL_3620.
- H(+) + NADH(2-) + NH4(+) + 3-methyl-2-oxobutanoate <-> L-valine zwitterion + H2O + NAD(+) in the intracellular. L-Valine:NAD+ oxidoreductase(deaminating) (EC 1.4.1.23, 1.4.1.9), encoded by CKL_2135 or CKL_3620.
- 2-oxoglutarate + (S)-3-aminoisobutyric acid zwitterion <-> L-glutamate + (S)-methylmalonate semialdehyde in the intracellular. L-3-amino-isobutanoate:2-oxoglutarate aminotransferase (EC 2.6.1.22), encoded by CKL_3119.

Subsystem: Valine, leucine and isoleucine degradation